One subsystem of MegaModel for ASV00004 from 2 GCFs (ModelSEED/ProjectNotebooks), a genome-scale metabolic model of an organism or community that the file does not name: 4 reactions and 3 genes.
The model file names no subsystems; reactions are grouped by the subsystem or pathway that their identifiers have in BiGG, VMH, KEGG or MetaCyc, so a group may be only a fragment of its pathway.

1. phosphoenolpyruvate carboxykinase, EC 4.1.1.49
   ATP + Oxaloacetate ⇌ ADP + CO2 + Phosphoenolpyruvate  (cytosol)
   Genes: 930942.3.peg.66

2. fumarate reductase, EC 1.3.99.1
   Fumarate + Menaquinol 8 → Succinate + Menaquinone 8  (cytosol)
   Genes: 930942.3.113_22.peg

3. succinate dehydrogenase, EC 1.3.5.2
   FAD + Succinate ⇌ FADH2 + Fumarate  (cytosol)
   Genes: g.3735.peg.286

4. fumarate reductase, EC 1.3.99.1
   2-Demethylmenaquinol 8 + Fumarate → 2-Demethylmenaquinone 8 + Succinate  (cytosol)
   Genes: 930942.3.113_22.peg

Subsystem: Citric Acid Cycle